Histidine metabolism - Clostridium acetobutylicum DSM 1731
KEGG pathway cae00340
Organism: Clostridium acetobutylicum DSM 1731 (Prokaryotes > Bacteria > Clostridia > Clostridium)
The steps and any description are KEGG's general ones. This genome's genes are matched to them by orthology.
Class: Metabolism > Amino acid metabolism

[Histidine biosynthesis, PRPP => histidine (module M00026, complete in this genome)]
1. 5-Phospho-alpha-D-ribose 1-diphosphate <=> 1-(5-Phospho-D-ribosyl)-ATP. 1-(5-Phospho-D-ribosyl)-ATP + Diphosphate <=> ATP + 5-Phospho-alpha-D-ribose 1-diphosphate (R01071, EC 2.4.2.17). Catalysed by ATP phosphoribosyltransferase: hisG (SMB_G0953); ATP phosphoribosyltransferase regulatory subunit: hisZ (SMB_G0952).
2. 1-(5-Phospho-D-ribosyl)-ATP => Phosphoribosyl-AMP. 1-(5-Phospho-D-ribosyl)-ATP + H2O <=> Phosphoribosyl-AMP + Diphosphate (R04035, EC 3.6.1.31). Catalysed by phosphoribosyl-ATP pyrophosphohydrolase: hisE (SMB_G0960).
3. Phosphoribosyl-AMP => 5-(5-Phospho-D-ribosylaminoformimino)-1-(5-phosphoribosyl)-imidazole-4-carboxamide. Phosphoribosyl-AMP + H2O <=> 5-(5-Phospho-D-ribosylaminoformimino)-1-(5-phosphoribosyl)-imidazole-4-carboxamide (R04037, EC 3.5.4.19). Catalysed by phosphoribosyl-AMP cyclohydrolase: hisI (SMB_G0959).
4. 5-(5-Phospho-D-ribosylaminoformimino)-1-(5-phosphoribosyl)-imidazole-4-carboxamide <=> N-(5'-Phospho-D-1'-ribulosylformimino)-5-amino-1-(5''-phospho-D-ribosyl)-4-imidazolecarboxamide (R04640, EC 5.3.1.16). Catalysed by phosphoribosylformimino-5-aminoimidazole carboxamide ribotide isomerase: hisA (SMB_G0957).
5. N-(5'-Phospho-D-1'-ribulosylformimino)-5-amino-1-(5''-phospho-D-ribosyl)-4-imidazolecarboxamide => D-erythro-1-(Imidazol-4-yl)glycerol 3-phosphate. N-(5'-Phospho-D-1'-ribulosylformimino)-5-amino-1-(5''-phospho-D-ribosyl)-4-imidazolecarboxamide + L-Glutamine <=> D-erythro-1-(Imidazol-4-yl)glycerol 3-phosphate + 1-(5'-Phosphoribosyl)-5-amino-4-imidazolecarboxamide + L-Glutamate (R04558, EC 4.3.2.10). Catalysed by imidazole glycerol-phosphate synthase subunit HisF: hisF (SMB_G0958); imidazole glycerol-phosphate synthase subunit HisH: hisH (SMB_G0956).
6. D-erythro-1-(Imidazol-4-yl)glycerol 3-phosphate => 3-(Imidazol-4-yl)-2-oxopropyl phosphate. D-erythro-1-(Imidazol-4-yl)glycerol 3-phosphate <=> 3-(Imidazol-4-yl)-2-oxopropyl phosphate + H2O (R03457, EC 4.2.1.19). Catalysed by imidazoleglycerol-phosphate dehydratase: hisB (SMB_G0955).
7. 3-(Imidazol-4-yl)-2-oxopropyl phosphate <=> L-Histidinol phosphate. L-Histidinol phosphate + 2-Oxoglutarate <=> 3-(Imidazol-4-yl)-2-oxopropyl phosphate + L-Glutamate (R03243, EC 2.6.1.9). Catalysed by histidinol-phosphate aminotransferase: hisC (SMB_G3067).
8. L-Histidinol phosphate => L-Histidinol. L-Histidinol phosphate + H2O <=> L-Histidinol + Orthophosphate (R03013, EC 3.1.3.15). Catalysed by histidinol-phosphatase (PHP family): hisK (SMB_G2762).
9. L-Histidinol => L-Histidinal. L-Histidinol + NAD+ <=> L-Histidinal + NADH + H+ (R03012, EC 1.1.1.23). Catalysed by histidinol dehydrogenase: hisD (SMB_G0954).
10. L-Histidinal => L-Histidine. L-Histidinal + H2O + NAD+ <=> L-Histidine + NADH + H+ (R01163, EC 1.1.1.23). Catalysed by histidinol dehydrogenase: hisD.

[Further reactions]
* L-Glutamate + L-Cysteine => gamma-L-Glutamyl-L-cysteine. ATP + L-Glutamate + L-Cysteine <=> ADP + Orthophosphate + gamma-L-Glutamyl-L-cysteine (R00894, EC 6.3.2.2). Catalysed by glutamate---cysteine ligase: gshA (SMB_G1564).

[Modules complete in this genome]
* Histidine biosynthesis, PRPP => histidine (M00026)
